55148.0 (lanl/friendlyNets): Amino sugar and nucleotide sugar metabolism
Organism: Deinococcus proteolyticus
10 reactions and 7 genes.
The model file names no subsystems; reactions are grouped by the subsystem or pathway that their identifiers have in BiGG, VMH, KEGG or MetaCyc, so a group may be only a fragment of its pathway.

reaction | equation | compartment | EC | gene rule | PMID
N-Acetyl-D-glucosamine-6-phosphate amidohydrolase | N-Acetyl-D-glucosamine 6-phosphate + H2O ⇌ Acetate + D-Glucosamine phosphate | cytosol | 3.5.1.25 | ADY27227.1 | -
D-glucosamine-6-phosphate aminohydrolase (ketol isomerizing) | H2O + D-Glucosamine phosphate → NH3 + D-fructose-6-phosphate | cytosol | 3.5.99.6 | ADY27228.1 | -
D-Glucosamine 1-phosphate 1,6-phosphomutase | D-Glucosamine1-phosphate ⇌ D-Glucosamine phosphate | cytosol | 5.4.2.10 | ADY25967.1 | -
UDP-N-acetylmuramate:NADP+ oxidoreductase | NADP + UDP-MurNAc ⇌ UDP-N-acetylglucosamine enolpyruvate + NADPH + H+ | cytosol | 1.1.1.158, 1.3.1.98 | ADY26920.1 | -
Acetyl-CoA:D-glucosamine-1-phosphate N-acetyltransferase | D-Glucosamine1-phosphate + Acetyl-CoA → N-Acetyl-D-glucosamine1-phosphate + CoA + H+ | cytosol | 2.3.1.157 | ADY25715.1 and ADY25715.1 | -
UTP:N-acetyl-alpha-D-glucosamine-1-phosphate uridylyltransferase | UTP + N-Acetyl-D-glucosamine1-phosphate → PPi + UDP-N-acetylglucosamine | cytosol | 2.7.7.23 | ADY25715.1 and ADY25715.1 | -
UDP-N-acetyl-D-glucosamine 2-epimerase | H2O + UDP-N-acetylglucosamine → N-Acetyl-D-mannosamine + UDP | cytosol | 3.2.1.183, 5.1.3.14 | ADY26061.1 | -
UDP-N-acetyl-D-glucosamine 2-epimerase | UDP-N-acetylglucosamine ⇌ UDP-N-acetyl-D-mannosamine | cytosol | 5.1.3.14 | ADY26061.1 | -
Phosphoenolpyruvate:UDP-N-acetyl-D-glucosamine 1-carboxyvinyl-transferase | UDP-N-acetylglucosamine + Phosphoenolpyruvate → Phosphate + UDP-N-acetylglucosamine enolpyruvate | cytosol | 2.5.1.7 | ADY25884.1 | -
UDP-N-acetyl-D-glucosamine 4-epimerase | UDP-N-acetylglucosamine → UDP-N-acetyl-D-galactosamine | cytosol | 5.1.3.2, 5.1.3.7 | - | -

Genes: ADY26061.1, ADY27227.1, ADY27228.1, ADY26920.1, ADY25884.1, ADY25715.1, ADY25967.1